One subsystem of Model Exported from COBRA Toolbox (hongzhonglu/yeast_GEM_multi_omics_analysis), a genome-scale metabolic model of Saccharomyces cerevisiae S288C: 12 reactions and 13 genes.

1. 3,4-dihydroxy-2-butanone-4-phosphate synthase
   D-ribulose 5-phosphate => 2-hydroxy-3-oxobutyl phosphate + formate + H+  (cytoplasm)
   Genes: RIB3

2. riboflavin synthase
   2-hydroxy-3-oxobutyl phosphate + 5-amino-6-(D-ribitylamino)uracil => 6,7-dimethyl-8-(1-D-ribityl)lumazine + H+ + 2 H2O + phosphate  (cytoplasm)
   Genes: RIB4
   Note: model.S(601,738) curated (PR #222)

3. riboflavin synthase
   2 6,7-dimethyl-8-(1-D-ribityl)lumazine + H+ => 5-amino-6-(D-ribitylamino)uracil + riboflavin  (cytoplasm)
   Genes: RIB5
   Note: model.S(601,739) curated (PR #222)

4. riboflavin-5-phosphate phosphohydrolase
   FMN + H2O <=> phosphate + riboflavin  (cytoplasm)
   Genes: DIA3
   Note: added after new annotation (PR #142)

5. acid phosphatase (secreted)
   FMN + H2O => phosphate + riboflavin  (cytoplasm)
   Genes: PHO5 or PHO11 or PHO3 or PHO12

6. FMN adenylyltransferase
   ATP + FMN + H+ => diphosphate + FAD  (cytoplasm)
   Genes: FAD1

7. GTP cyclohydrolase II
   GTP + 3 H2O => 2,5-diamino-4-hydroxy-6-(5-phosphoribosylamino)pyrimidine + diphosphate + formate + 2 H+  (cytoplasm)
   Genes: RIB1

8. 2,5-diamino-6-ribosylamino-4(3H)-pyrimidinone 5'-phosphate reductase (NADPH)
   2,5-diamino-4-hydroxy-6-(5-phosphoribosylamino)pyrimidine + H+ + NADPH => 2,5-diamino-6-(5-phosphono)ribitylamino-4(3H)-pyrimidinone + NADP(+)  (cytoplasm)
   Genes: RIB7

9. 2,5-diamino-6-ribitylamino-4(3H)-pyrimidinone 5'-phosphate deaminase
   2,5-diamino-6-(5-phosphono)ribitylamino-4(3H)-pyrimidinone + H+ + H2O => 5-amino-6-(5-phosphoribitylamino)uracil + ammonium  (cytoplasm)
   Genes: RIB2
   Note: KEGG ID curated (PR #220)

10. pyrimidine phosphatase
   5-amino-6-(5-phosphoribitylamino)uracil + H2O => 5-amino-6-(D-ribitylamino)uracil + phosphate  (cytoplasm)

11. FMN adenylyltransferase
   ATP + FMN + H+ => diphosphate + FAD  (cytoplasm)
   Genes: FAD1

12. flavin prenyltransferase
   dimethylallyl phosphate + FMNH2 <=> phosphate + prenylated FMNH2  (cytoplasm)
   Genes: PAD1
   Note: New rxns from databases curation (PR #304)

Subsystem: Riboflavin metabolism